Pantothenate and CoA biosynthesis in Staphylococcus haemolyticus
Subsystem of 1283.980 (emmamglass/PATHGENN), a genome-scale metabolic model of Staphylococcus haemolyticus. It holds 15 reactions and 14 genes.
The model file names no subsystems; reactions are grouped by the subsystem or pathway that their identifiers have in BiGG, VMH, KEGG or MetaCyc, so a group may be only a fragment of its pathway.
Gene identifiers with a prefix, such as sha:SH0461, appear to be sequence matches in KEGG and can belong to other species.

1. Acetolactate Synthase, EC 2.2.1.6
   2 Pyruvate + H+ -> ALCTT + CO2  (cytosol)
   Genes: sha:SH0461 or sha:SH0979 or sha:SH0978

2. 2,3-Dihydroxy-3-Methylbutanoate:Nadp+ Oxidoreductase (Isomerizing), EC 1.1.1.86
   NADPH + H+ + ALCTT <-> NADP + 2,3-Dihydroxy-isovalerate  (cytosol)
   Genes: sha:SH0977

3. 2,3-Dihydroxy-3-methylbutanoate hydro-lyase, EC 4.2.1.9
   2,3-Dihydroxy-isovalerate -> H2O + 3-Methyl-2-oxobutanoate  (cytosol)
   Genes: sha:SH0980

4. 3-CH3-2-OXOBUTANOATE-OH-CH3-XFER-RXN, EC 2.1.2.11
   H2O + 3-Methyl-2-oxobutanoate + 5-10-Methylenetetrahydrofolate <-> Tetrahydrofolate + 2-Dehydropantoate  (cytosol)
   Genes: shh:ShL2_00107

5. (R)-Pantoate:NADP+ 2-oxidoreductase, EC 1.1.1.169
   Pantoate + NADP <-> 2-Dehydropantoate + NADPH + H+  (cytosol)
   Genes: shh:ShL2_00514 or shh:ShL2_00106

6. ATP:pantothenate 4'-phosphotransferase, EC 2.7.1.33, 2.7.1.34
   Pantetheine + ATP <-> Phosphopantetheine + ADP + H+  (cytosol)
   Genes: sha:SH0905

7. Pantetheine-Phosphate Adenylyltransferase, EC 2.7.7.3
   Phosphopantetheine + ATP -> PPi + Dephospho-CoA  (cytosol)
   Genes: sha:SH1828

8. Dephospho-Coa Kinase, EC 2.7.1.24
   Dephospho-CoA + ATP -> ADP + CoA + H+  (cytosol)
   Genes: sha:SH1236

9. Dephospho-CoA nucleotidohydrolase, EC 3.6.1.9
   H2O + Dephospho-CoA <-> AMP + 2 H+ + Phosphopantetheine  (cytosol)
   Genes: cug:C1N91_03625

10. ATP:pantothenate 4'-phosphotransferase, EC 2.7.1.33
   N-Pantothenoylcysteine + ATP <-> (R)-4'-Phosphopantothenoyl-L-cysteine + ADP + H+  (cytosol)
   Genes: sha:SH0905

11. N-[(R)-4'-Phosphopantothenoyl]-L-cysteine carboxy-lyase, EC 4.1.1.36
   (R)-4'-Phosphopantothenoyl-L-cysteine + H+ -> CO2 + Phosphopantetheine  (cytosol)
   Genes: sha:SH1703

12. CoA:apo-[acyl-carrier-protein] pantetheinephosphotransferase, EC 2.7.8.-, 2.7.8.7
   apo-ACP + CoA <-> Adenosine 3-5-bisphosphate + ACP  (cytosol)
   Genes: sha:SH0960

13. ATP:pantothenate 4-phosphotransferase
   PAN [extracellular] + H2O [cytosol] + ATP [cytosol] -> ADP [cytosol] + Phosphate [cytosol] + H+ [cytosol] + PAN [cytosol]

14. ATP:pantothenate 4'-phosphotransferase, EC 2.7.1.33
   ATP + PAN <-> 4-phosphopantothenate + ADP + H+  (cytosol)
   Genes: sha:SH0905

15. (R)-4'-Phosphopantothenate:L-Cysteine Ligase, EC 6.3.2.5
   4-phosphopantothenate + CTP + L-Cysteine -> PPi + CMP + 2 H+ + (R)-4'-Phosphopantothenoyl-L-cysteine  (cytosol)
   Genes: sha:SH1703

Genes: sha:SH0461, sha:SH0979, sha:SH0978, sha:SH0980, sha:SH1236, shh:ShL2_00514, shh:ShL2_00106, shh:ShL2_00107, sha:SH1828, sha:SH0905, sha:SH0960, sha:SH1703, sha:SH0977, cug:C1N91_03625